Fructose and mannose metabolism in Shigella boydii
Subsystem of Shigella boydii CDC 3083-94_GCF_000020185.1.seed (wupeng1998/PEAR), a genome-scale metabolic model of Shigella boydii. It holds 11 reactions and 14 genes.
The model file names no subsystems; reactions are grouped by the subsystem or pathway that their identifiers have in BiGG, VMH, KEGG or MetaCyc, so a group may be only a fragment of its pathway.

1. Protein-N(pai)-phosphohistidine:sugar N(pai)-phosphotransferase (rxn06578_c0), EC 2.7.1.69
   L-Sorbose + Protein N-pros-phosphohistidine ⇌ L-Sorbose 1P + Protein histidine  (cytosol)
   Genes: WP_001027846.1 or WP_000406926.1 or WP_012421685.1 or WP_000245657.1

2. ATP:D-fructose-1-phosphate 6-phosphotransferase (rxn01492_c0), EC 2.7.1.56
   ATP + D-fructose-1-phosphate → ADP + H+ + D-fructose-1,6-bisphosphate  (cytosol)
   Genes: WP_000091261.1

3. D-sorbitol-6-phosphate:NAD 2-oxidoreductase (rxn03886_c0), EC 1.1.1.140
   NAD + Sorbitol 6-phosphate ⇌ NADH + H+ + D-fructose-6-phosphate  (cytosol)
   Genes: WP_001195419.1 or WP_001077365.1

4. D-Fructose 1-phosphate D-glyceraldehyde-3-phosphate-lyase (rxn01870_c0), EC 4.1.2.13
   D-fructose-1-phosphate ⇌ Glycerone-phosphate + D-Glyceraldehyde  (cytosol)
   Genes: WP_000034377.1

5. L-Rhamnulose-1-phosphate lactaldehyde-lyase (rxn01621_c0), EC 4.1.2.19
   L-Rhamnulose 1-phosphate ⇌ Glycerone-phosphate + L-Lactaldehyde  (cytosol)
   Genes: WP_237161022.1

6. GDP-L-fucose:NADP+ 4-oxidoreductase (3,5-epimerizing) (rxn03962_c0), EC 1.1.1.271
   NADP + GDP-L-fucose ⇌ NADPH + H+ + GDP-4-dehydro-D-rhamnose  (cytosol)
   Genes: WP_000043615.1

7. D-Mannose 6-phosphate 1,6-phosphomutase (rxn01329_c0), EC 5.4.2.8
   D-mannose-6-phosphate ⇌ D-Mannose1-phosphate  (cytosol)
   Genes: WP_012421641.1

8. GDP-mannose mannophosphohydrolase (rxn00639_c0), EC 3.6.1.-, 3.6.1.21
   H2O + GDP-mannose ⇌ 2 H+ + GMP + D-Mannose1-phosphate  (cytosol)
   Genes: WP_000193711.1

9. GDP:D-mannose-1-phosphate guanylyltransferase (rxn00640_c0), EC 2.7.7.22
   GDP + D-Mannose1-phosphate → Phosphate + GDP-mannose  (cytosol)
   Genes: WP_000079263.1

10. GDP-mannose 4,6-hydro-lyase (GDP-4-dehydro-6-deoxy-D-mannose-forming) (rxn00642_c0), EC 4.2.1.47
   GDP-mannose → H2O + GDP-4-dehydro-D-rhamnose  (cytosol)
   Genes: WP_000048190.1

11. D-mannose-6-phosphate aldose-ketose-isomerase (rxn15270_c0), EC 5.3.1.8
   D-mannose-6-phosphate → 6-O-phosphonato-beta-D-fructofuranose  (cytosol)

Genes: WP_000048190.1, WP_001027846.1, WP_000406926.1, WP_012421685.1, WP_000245657.1, WP_000091261.1, WP_000193711.1, WP_001195419.1, WP_001077365.1, WP_000034377.1, WP_000079263.1, WP_000043615.1, WP_237161022.1, WP_012421641.1